Glutamate metabolism in Stenotrophomonas maltophilia D457
Subsystem of AGORA2 Stenotrophomonas maltophilia D457, a genome-scale metabolic model of Stenotrophomonas maltophilia D457, version 2.01. It holds 9 reactions and 14 genes.

1. glutamate racemase, EC 5.1.1.3
   D-Glutamate <-> L-glutamate  (cytosol)
   Genes: g.25005.CDS.3115

2. L-Alanine Transaminase, EC 2.6.1.2
   2-Oxoglutarate + L-alanine <-> L-glutamate + Pyruvate  (cytosol)
   Genes: 1163399.5.3632.peg

3. Glutamine Synthetase, EC 6.3.1.2
   ATP + L-glutamate + Ammonium -> ADP + L-glutamine + H+ + phosphate  (cytosol)
   Genes: 1163399.5.111_18.peg

4. L-Glutamate:NADP+ oxidoreductase (transaminating), EC 1.4.1.13
   2 L-glutamate + NADP+ <-> 2-Oxoglutarate + L-glutamine + H+ + NADPH  (cytosol)
   Genes: g.25005.CDS.104 and (g.25005.CDS.218 or g.25005.CDS.1680)

5. glutamate synthase (NADH2), EC 1.4.1.13
   2-Oxoglutarate + L-glutamine + H+ + NADH -> 2 L-glutamate + NAD+  (cytosol)
   Genes: 1163399.5.1661_1.peg or 1163399.5.67_2.peg or 1163399.5.68_1.peg

6. glutamate dehydrogenase (NAD), EC 1.4.1.4
   L-glutamate + H2O + NAD+ -> 2-Oxoglutarate + H+ + NADH + Ammonium  (cytosol)
   Genes: 1163399.5.2788_7.peg

7. glutamate synthase (NADPH), EC 1.4.1.13
   2-Oxoglutarate + L-glutamine + H+ + NADPH -> 2 L-glutamate + NADP+  (cytosol)
   Genes: 1163399.5.peg.1661 or 1163399.5.peg.67 or 1163399.5.peg.68

8. 1-pyrroline-5-carboxylate dehydrogenase, EC 1.5.1.12
   1-Pyrroline-5-carboxylate + 2 H2O + NAD+ -> L-glutamate + H+ + NADH  (cytosol)
   Genes: g.25005.CDS.33

9. 1-pyrroline-5-carboxylate dehydrogenase, EC 1.5.1.12
   L-Glutamate 5-semialdehyde + H2O + NAD+ -> L-glutamate + 2 H+ + NADH  (cytosol)
   Genes: g.25005.CDS.33

Genes: 1163399.5.3632.peg, 1163399.5.111_18.peg, 1163399.5.2788_7.peg, g.25005.CDS.104, g.25005.CDS.218, g.25005.CDS.1680, g.25005.CDS.3115, 1163399.5.1661_1.peg, 1163399.5.67_2.peg, 1163399.5.68_1.peg, 1163399.5.peg.1661, 1163399.5.peg.67, 1163399.5.peg.68, g.25005.CDS.33